638_or_mb1_mdr_rdr_dp_mb2_lib_bz_fix (JorgeAEP/JorgeEspejel_MasterThesis): Tyrosine, Tryptophan, and Phenylalanine Metabolism
Organism: an organism or community that the file does not name
22 reactions and 27 genes.
The model file names no subsystems; reactions are grouped by the subsystem or pathway that their identifiers have in BiGG, VMH, KEGG or MetaCyc, so a group may be only a fragment of its pathway.

1. Aldehyde dehydrogenase  indole 3 acetaldehyde  NADP (ALDD20y), EC 1.2.1.5
   H2O + Indole 3 acetaldehyde + NADP+ => 2 H+ + Indole 3 acetate + NADPH  (cytosol)
   Genes: PIEJJB_03508

2. Amidase (AMID2), EC 3.5.1.11, 3.5.1.4
   H2O + 2 Phenylacetamide => Ammonium + Phenylacetic acid  (cytosol)
   Genes: PIEJJB_03269

3. 3-deoxy-D-arabino-heptulosonate 7-phosphate synthetase (DDPA), EC 2.5.1.54
   D-Erythrose 4-phosphate + H2O + Phosphoenolpyruvate => 2-Dehydro-3-deoxy-D-arabino-heptonate 7-phosphate + Phosphate  (cytosol)
   Genes: PIEJJB_00628

4. 3-dehydroquinate synthase (DHQS), EC 4.2.3.4
   2-Dehydro-3-deoxy-D-arabino-heptonate 7-phosphate => 3-Dehydroquinate + Phosphate  (cytosol)
   Genes: PIEJJB_00262

5. 3-dehydroquinate dehydratase, irreversible (DHQTi), EC 4.2.1.10
   3-Dehydroquinate => 3-Dehydroshikimate + H2O  (cytosol)
   Genes: PIEJJB_00263 or PIEJJB_02596

6. Shikimate dehydrogenase (SHK3Dr), EC 1.1.1.25, 1.1.1.282
   3-Dehydroshikimate + H+ + NADPH <=> NADP+ + Shikimate  (cytosol)
   Genes: PIEJJB_00247

7. Shikimate kinase (SHKK), EC 2.7.1.71
   ATP + Shikimate => ADP + H+ + Shikimate 5-phosphate  (cytosol)
   Genes: PIEJJB_00261 or PIEJJB_02834

8. 3-phosphoshikimate 1-carboxyvinyltransferase (PSCVT), EC 2.5.1.19
   Phosphoenolpyruvate + Shikimate 5-phosphate <=> 5-O-(1-Carboxyvinyl)-3-phosphoshikimate + Phosphate  (cytosol)
   Genes: PIEJJB_02296 or PIEJJB_03470

9. Chorismate synthase (CHORS), EC 4.2.3.5
   5-O-(1-Carboxyvinyl)-3-phosphoshikimate => Chorismate + Phosphate  (cytosol)
   Genes: PIEJJB_00259

10. Anthranilate synthase (ANS), EC 4.1.3.27
   Chorismate + L-Glutamine => Anthranilate + L-Glutamate + H+ + Pyruvate  (cytosol)
   Genes: PIEJJB_00210 or PIEJJB_00464 or PIEJJB_02235

11. Anthranilate phosphoribosyltransferase (ANPRT), EC 2.4.2.18
   Anthranilate + 5-Phospho-alpha-D-ribose 1-diphosphate => Diphosphate + N-(5-Phospho-D-ribosyl)anthranilate  (cytosol)
   Genes: PIEJJB_00637

12. Phosphoribosylanthranilate isomerase (irreversible) (PRAIi), EC 5.3.1.24
   N-(5-Phospho-D-ribosyl)anthranilate => 1-(2-Carboxyphenylamino)-1-deoxy-D-ribulose 5-phosphate  (cytosol)
   Genes: PIEJJB_03855

13. Indole-3-glycerol-phosphate synthase (IGPS), EC 4.1.1.48
   1-(2-Carboxyphenylamino)-1-deoxy-D-ribulose 5-phosphate + H+ => C'-(3-Indolyl)-glycerol 3-phosphate + CO2 + H2O  (cytosol)
   Genes: PIEJJB_00458

14. Tryptophan synthase (indoleglycerol phosphate) (TRPS1), EC 4.2.1.20
   C'-(3-Indolyl)-glycerol 3-phosphate + L-Serine => Glyceraldehyde 3-phosphate + H2O + L-Tryptophan  (cytosol)
   Genes: PIEJJB_02053 or (PIEJJB_00456 and PIEJJB_00457)

15. Tryptophan synthase (indoleglycerol phosphate) (TRPS3), EC 4.1.2.8, 4.2.1.20
   C'-(3-Indolyl)-glycerol 3-phosphate => Glyceraldehyde 3-phosphate + Indole  (cytosol)
   Genes: PIEJJB_00456 and PIEJJB_00457

16. Tryptophan synthase (indole) (TRPS2), EC 4.2.1.122, 4.2.1.20
   Indole + L-Serine => H2O + L-Tryptophan  (cytosol)
   Genes: PIEJJB_02053 or (PIEJJB_00456 and PIEJJB_00457)

17. Phenylalanine transaminase (PHETA1), EC 2.6.1.1, 2.6.1.5, 2.6.1.57, 2.6.1.9
   2-Oxoglutarate + L-Phenylalanine <=> L-Glutamate + Phenylpyruvate  (cytosol)
   Genes: PIEJJB_02357 or PIEJJB_02736 or PIEJJB_02988

18. Tyrosine transaminase (TYRTA), EC 2.6.1.1, 2.6.1.5, 2.6.1.57, 2.6.1.9
   2-Oxoglutarate + L-Tyrosine <=> 3-(4-Hydroxyphenyl)pyruvate + L-Glutamate  (cytosol)
   Genes: PIEJJB_02357 or PIEJJB_02736 or PIEJJB_02988

19. Tyrosine transaminase  irreversible (TYRTAi), EC 2.6.1.1, 2.6.1.5, 2.6.1.57, 2.6.1.9
   3-(4-Hydroxyphenyl)pyruvate + L-Glutamate => 2-Oxoglutarate + L-Tyrosine  (cytosol)
   Genes: PIEJJB_02988

20. Chorismate mutase (CHORM), EC 5.4.99.5
   Chorismate => Prephenate  (cytosol)
   Genes: PIEJJB_03662

21. Prephenate dehydrogenase (PPND), EC 1.3.1.12
   NAD+ + Prephenate => 3-(4-Hydroxyphenyl)pyruvate + CO2 + NADH  (cytosol)
   Genes: PIEJJB_00524 or PIEJJB_03662

22. Prephenate dehydratase (PPNDH), EC 4.2.1.51, 4.2.1.91
   H+ + Prephenate => CO2 + H2O + Phenylpyruvate  (cytosol)
   Genes: PIEJJB_02527

Genes: PIEJJB_03508, PIEJJB_03269, PIEJJB_00637, PIEJJB_00210, PIEJJB_00464, PIEJJB_02235, PIEJJB_03662, PIEJJB_00259, PIEJJB_00628, PIEJJB_00262, PIEJJB_00263, PIEJJB_02596, PIEJJB_00458, PIEJJB_02357, PIEJJB_02736, PIEJJB_02988, PIEJJB_00524, PIEJJB_02527, PIEJJB_03855, PIEJJB_02296, PIEJJB_03470, PIEJJB_00247, PIEJJB_00261, PIEJJB_02834, PIEJJB_02053, PIEJJB_00456, PIEJJB_00457